Fatty acid metabolism - Dorea formicigenerans
KEGG pathway dfm01212
Organism: Dorea formicigenerans (Prokaryotes > Bacteria > Clostridia > Dorea)
Derived from the reference map by orthology, which does not show that the pathway is active here.
Class: Pathway map

Fatty acid biosynthesis, elongation (module M00083, complete in this genome):
1) Acetyl-[acyl-carrier protein] + Malonyl-[acyl-carrier protein] => Acetoacetyl-[acp]. Acetyl-[acyl-carrier protein] + Malonyl-[acyl-carrier protein] <=> Acetoacetyl-[acp] + CO2 + Acyl-carrier protein (R04355, EC 2.3.1.179). Catalysed by 3-oxoacyl-[acyl-carrier-protein] synthase II: fabF (NQ560_13500).
2) Acetoacetyl-[acp] => (3R)-3-Hydroxybutanoyl-[acyl-carrier protein]. (3R)-3-Hydroxybutanoyl-[acyl-carrier protein] + NADP+ <=> Acetoacetyl-[acp] + NADPH + H+ (R04533, EC 1.1.1.100). Catalysed by 3-oxoacyl-[acyl-carrier protein] reductase: NQ560_02735, fabG (NQ560_13505).
3) (3R)-3-Hydroxybutanoyl-[acyl-carrier protein] => But-2-enoyl-[acyl-carrier protein]. (3R)-3-Hydroxybutanoyl-[acyl-carrier protein] <=> But-2-enoyl-[acyl-carrier protein] + H2O (R04428, EC 4.2.1.59). Catalysed by 3-hydroxyacyl-[acyl-carrier-protein] dehydratase: fabZ (NQ560_13490).
4) But-2-enoyl-[acyl-carrier protein] => Butyryl-[acp]. Butyryl-[acp] + NAD+ <=> But-2-enoyl-[acyl-carrier protein] + NADH + H+ (R04429, EC 1.3.1.9). Catalysed by enoyl-[acyl-carrier protein] reductase II: fabK (NQ560_13515).
5) Butyryl-[acp] + Malonyl-[acyl-carrier protein] => 3-Oxohexanoyl-[acp]. Butyryl-[acp] + Malonyl-[acyl-carrier protein] <=> 3-Oxohexanoyl-[acp] + CO2 + Acyl-carrier protein (R04952, EC 2.3.1.179). Catalysed by 3-oxoacyl-[acyl-carrier-protein] synthase II: fabF.
6) 3-Oxohexanoyl-[acp] => (3R)-3-Hydroxyhexanoyl-[acyl-carrier protein]. (3R)-3-Hydroxyhexanoyl-[acyl-carrier protein] + NADP+ <=> 3-Oxohexanoyl-[acp] + NADPH + H+ (R04953, EC 1.1.1.100). Catalysed by 3-oxoacyl-[acyl-carrier protein] reductase: NQ560_02735, fabG.
7) (3R)-3-Hydroxyhexanoyl-[acyl-carrier protein] => trans-Hex-2-enoyl-[acp]. (3R)-3-Hydroxyhexanoyl-[acyl-carrier protein] <=> trans-Hex-2-enoyl-[acp] + H2O (R04954, EC 4.2.1.59). Catalysed by 3-hydroxyacyl-[acyl-carrier-protein] dehydratase: fabZ.
8) trans-Hex-2-enoyl-[acp] => Hexanoyl-[acp]. Hexanoyl-[acp] + NAD+ <=> trans-Hex-2-enoyl-[acp] + NADH + H+ (R04955, EC 1.3.1.9). Catalysed by enoyl-[acyl-carrier protein] reductase II: fabK.
9) Hexanoyl-[acp] + Malonyl-[acyl-carrier protein] => 3-Oxooctanoyl-[acp]. Hexanoyl-[acp] + Malonyl-[acyl-carrier protein] <=> 3-Oxooctanoyl-[acp] + CO2 + Acyl-carrier protein (R04957, EC 2.3.1.179). Catalysed by 3-oxoacyl-[acyl-carrier-protein] synthase II: fabF.
10) 3-Oxooctanoyl-[acp] => (3R)-3-Hydroxyoctanoyl-[acyl-carrier protein]. (3R)-3-Hydroxyoctanoyl-[acyl-carrier protein] + NADP+ <=> 3-Oxooctanoyl-[acp] + NADPH + H+ (R04536, EC 1.1.1.100). Catalysed by 3-oxoacyl-[acyl-carrier protein] reductase: NQ560_02735, fabG.
11) (3R)-3-Hydroxyoctanoyl-[acyl-carrier protein] => trans-Oct-2-enoyl-[acp]. (3R)-3-Hydroxyoctanoyl-[acyl-carrier protein] <=> trans-Oct-2-enoyl-[acp] + H2O (R04537, EC 4.2.1.59). Catalysed by 3-hydroxyacyl-[acyl-carrier-protein] dehydratase: fabZ.
12) trans-Oct-2-enoyl-[acp] => Octanoyl-[acp]. Octanoyl-[acp] + NAD+ <=> trans-Oct-2-enoyl-[acp] + NADH + H+ (R04958, EC 1.3.1.9). Catalysed by enoyl-[acyl-carrier protein] reductase II: fabK.
13) Octanoyl-[acp] + Malonyl-[acyl-carrier protein] => 3-Oxodecanoyl-[acp]. Octanoyl-[acp] + Malonyl-[acyl-carrier protein] <=> 3-Oxodecanoyl-[acp] + CO2 + Acyl-carrier protein (R04960, EC 2.3.1.179). Catalysed by 3-oxoacyl-[acyl-carrier-protein] synthase II: fabF.
14) 3-Oxodecanoyl-[acp] => (3R)-3-Hydroxydecanoyl-[acyl-carrier protein]. (3R)-3-Hydroxydecanoyl-[acyl-carrier protein] + NADP+ <=> 3-Oxodecanoyl-[acp] + NADPH (R04534, EC 1.1.1.100). Catalysed by 3-oxoacyl-[acyl-carrier protein] reductase: NQ560_02735, fabG.
15) (3R)-3-Hydroxydecanoyl-[acyl-carrier protein] => trans-Dec-2-enoyl-[acp]. (3R)-3-Hydroxydecanoyl-[acyl-carrier protein] <=> trans-Dec-2-enoyl-[acp] + H2O (R04535, EC 4.2.1.59). Catalysed by 3-hydroxyacyl-[acyl-carrier-protein] dehydratase: fabZ.
16) trans-Dec-2-enoyl-[acp] => Decanoyl-[acp]. Decanoyl-[acp] + NAD+ <=> trans-Dec-2-enoyl-[acp] + NADH + H+ (R04961, EC 1.3.1.9). Catalysed by enoyl-[acyl-carrier protein] reductase II: fabK.
17) Decanoyl-[acp] + Malonyl-[acyl-carrier protein] => 3-Oxododecanoyl-[acp]. Decanoyl-[acp] + Malonyl-[acyl-carrier protein] <=> 3-Oxododecanoyl-[acp] + CO2 + Acyl-carrier protein (R04963, EC 2.3.1.179). Catalysed by 3-oxoacyl-[acyl-carrier-protein] synthase II: fabF.
18) 3-Oxododecanoyl-[acp] => (3R)-3-Hydroxydodecanoyl-[acyl-carrier protein]. (3R)-3-Hydroxydodecanoyl-[acyl-carrier protein] + NADP+ <=> 3-Oxododecanoyl-[acp] + NADPH + H+ (R04964, EC 1.1.1.100). Catalysed by 3-oxoacyl-[acyl-carrier protein] reductase: NQ560_02735, fabG.
19) (3R)-3-Hydroxydodecanoyl-[acyl-carrier protein] => trans-Dodec-2-enoyl-[acp]. (3R)-3-Hydroxydodecanoyl-[acyl-carrier protein] <=> trans-Dodec-2-enoyl-[acp] + H2O (R04965, EC 4.2.1.59). Catalysed by 3-hydroxyacyl-[acyl-carrier-protein] dehydratase: fabZ.
20) trans-Dodec-2-enoyl-[acp] => Dodecanoyl-[acyl-carrier protein]. Dodecanoyl-[acyl-carrier protein] + NAD+ <=> trans-Dodec-2-enoyl-[acp] + NADH + H+ (R04724, EC 1.3.1.9). Catalysed by enoyl-[acyl-carrier protein] reductase II: fabK.
21) Dodecanoyl-[acyl-carrier protein] + Malonyl-[acyl-carrier protein] => 3-Oxotetradecanoyl-[acp]. Dodecanoyl-[acyl-carrier protein] + Malonyl-[acyl-carrier protein] <=> 3-Oxotetradecanoyl-[acp] + CO2 + Acyl-carrier protein (R04726, EC 2.3.1.179). Catalysed by 3-oxoacyl-[acyl-carrier-protein] synthase II: fabF.
22) 3-Oxotetradecanoyl-[acp] => (3R)-3-Hydroxytetradecanoyl-[acyl-carrier protein]. (3R)-3-Hydroxytetradecanoyl-[acyl-carrier protein] + NADP+ <=> 3-Oxotetradecanoyl-[acp] + NADPH + H+ (R04566, EC 1.1.1.100). Catalysed by 3-oxoacyl-[acyl-carrier protein] reductase: NQ560_02735, fabG.
23) (3R)-3-Hydroxytetradecanoyl-[acyl-carrier protein] => trans-Tetradec-2-enoyl-[acp]. (3R)-3-Hydroxytetradecanoyl-[acyl-carrier protein] <=> trans-Tetradec-2-enoyl-[acp] + H2O (R04568, EC 4.2.1.59). Catalysed by 3-hydroxyacyl-[acyl-carrier-protein] dehydratase: fabZ.
24) trans-Tetradec-2-enoyl-[acp] => Tetradecanoyl-[acp]. Tetradecanoyl-[acp] + NAD+ <=> trans-Tetradec-2-enoyl-[acp] + NADH + H+ (R04966, EC 1.3.1.9). Catalysed by enoyl-[acyl-carrier protein] reductase II: fabK.
25) Tetradecanoyl-[acp] + Malonyl-[acyl-carrier protein] => 3-Oxohexadecanoyl-[acp]. Tetradecanoyl-[acp] + Malonyl-[acyl-carrier protein] <=> 3-Oxohexadecanoyl-[acp] + CO2 + Acyl-carrier protein (R04968, EC 2.3.1.179). Catalysed by 3-oxoacyl-[acyl-carrier-protein] synthase II: fabF.
26) 3-Oxohexadecanoyl-[acp] => (3R)-3-Hydroxypalmitoyl-[acyl-carrier protein]. (3R)-3-Hydroxypalmitoyl-[acyl-carrier protein] + NADP+ <=> 3-Oxohexadecanoyl-[acp] + NADPH + H+ (R04543, EC 1.1.1.100). Catalysed by 3-oxoacyl-[acyl-carrier protein] reductase: NQ560_02735, fabG.
27) (3R)-3-Hydroxypalmitoyl-[acyl-carrier protein] => trans-Hexadec-2-enoyl-[acp]. (3R)-3-Hydroxypalmitoyl-[acyl-carrier protein] <=> trans-Hexadec-2-enoyl-[acp] + H2O (R04544, EC 4.2.1.59). Catalysed by 3-hydroxyacyl-[acyl-carrier-protein] dehydratase: fabZ.
28) trans-Hexadec-2-enoyl-[acp] => Hexadecanoyl-[acp]. Hexadecanoyl-[acp] + NAD+ <=> trans-Hexadec-2-enoyl-[acp] + NADH + H+ (R04969, EC 1.3.1.9). Catalysed by enoyl-[acyl-carrier protein] reductase II: fabK.

Fatty acid biosynthesis, initiation (module M00082, partly present):
1) Acetyl-CoA => Malonyl-CoA. ATP + Acetyl-CoA + HCO3- <=> ADP + Orthophosphate + Malonyl-CoA (R00742, EC 6.4.1.2). Catalysed by acetyl-CoA carboxylase, biotin carboxylase subunit: NQ560_13485, accC (NQ560_13555); acetyl-CoA carboxylase biotin carboxyl carrier protein: accB (NQ560_13495), accB (NQ560_13550).
2) Malonyl-CoA => Malonyl-[acyl-carrier protein]. Malonyl-CoA + Acyl-carrier protein <=> CoA + Malonyl-[acyl-carrier protein] (R01626, EC 2.3.1.39). Catalysed by [acyl-carrier-protein] S-malonyltransferase: fabD (NQ560_13510).
3) From the substrate of step 1: Acetyl-CoA => Acetyl-[acyl-carrier protein]. Reaction R01624. No gene is listed for this step.
4) Acetyl-[acyl-carrier protein] + Malonyl-[acyl-carrier protein] => Acetoacetyl-[acp]. Reaction R04355 (fabF), as in step 1 of module M00083.
- Alternative to steps 3-4: Acetyl-CoA + Malonyl-[acyl-carrier protein] => Acetoacetyl-[acp]. Acetyl-CoA + Malonyl-[acyl-carrier protein] <=> Acetoacetyl-[acp] + CoA + CO2 (R10707, EC 2.3.1.180). Catalysed by 3-oxoacyl-[acyl-carrier-protein] synthase III: NQ560_13525.

Further reactions:
- Hexadecanoyl-[acp] => 3-Oxostearoyl-[acp]. Hexadecanoyl-[acp] + Malonyl-[acyl-carrier protein] <=> 3-Oxostearoyl-[acp] + Acyl-carrier protein + CO2 (R07762, EC 2.3.1.179). Catalysed by 3-oxoacyl-[acyl-carrier-protein] synthase II: fabF.
- 3-Oxostearoyl-[acp] => (3R)-3-Hydroxyoctadecanoyl-[acyl-carrier protein]. 3-Oxostearoyl-[acp] + NADPH + H+ <=> (3R)-3-Hydroxyoctadecanoyl-[acyl-carrier protein] + NADP+ (R07763, EC 1.1.1.100). Catalysed by 3-oxoacyl-[acyl-carrier protein] reductase: NQ560_02735, fabG.
- (3R)-3-Hydroxyoctadecanoyl-[acyl-carrier protein] => (2E)-Octadecenoyl-[acp]. (3R)-3-Hydroxyoctadecanoyl-[acyl-carrier protein] <=> (2E)-Octadecenoyl-[acp] + H2O (R07764, EC 2.3.1.-, 4.2.1.-). Catalysed by 3-hydroxyacyl-[acyl-carrier-protein] dehydratase: fabZ.
- (2E)-Octadecenoyl-[acp] => Octadecanoyl-[acyl-carrier protein]. (2E)-Octadecenoyl-[acp] + NADH + H+ <=> Octadecanoyl-[acyl-carrier protein] + NAD+ (R07765, EC 1.3.1.9). Catalysed by enoyl-[acyl-carrier protein] reductase II: fabK.

Modules complete in this genome:
- Fatty acid biosynthesis, elongation (M00083)
